Nitrogen cycle - Devosia rhodophyticola
KEGG pathway drp01310
Organism: Devosia rhodophyticola (Prokaryotes > Bacteria > Alphaproteobacteria > Devosia)
Genes are placed on KEGG's reference pathway by orthology. The organism may not use every step.
Class: Pathway map

Reactions
  Nitrite => Nitric oxide. Nitric oxide + H2O + Ferricytochrome c <=> Nitrite + Ferrocytochrome c + H+ (R00783, EC 1.7.2.1). Catalysed by nitrite reductase (NO-forming): nirK (PSQ90_00570).
  Nitrite => Nitric oxide. Nitric oxide + H2O + Oxidized azurin <=> Nitrite + Reduced azurin + H+ (R00785, EC 1.7.2.1). Catalysed by nitrite reductase (NO-forming): nirK.
